One subsystem of genericHuman2 (SysBioChalmers/LiverCellMetabolismSimulation), a genome-scale metabolic model of Homo sapiens: 27 reactions and 20 genes.

reaction | equation | compartment | EC | gene rule | PMID
HMR_1440 | 2 H+ + HMG-CoA + 2 NADPH -> (R)-mevalonate + CoA + 2 NADP+ | cytosol | 1.1.1.34 | HMGCR | -
HMR_1445 | (R)-mevalonate + ATP -> (R)-5-phosphomevalonate + ADP | cytosol | 2.7.1.36 | MVK | -
HMR_1448 | (R)-5-diphosphomevalonate + ADP <-> (R)-5-phosphomevalonate + ATP | cytosol | 2.7.4.2 | PMVK | -
HMR_1454 | isopentenyl-pPP -> dimethylallyl-PP | cytosol | 5.3.3.2 | IDI1 or IDI2 | -
Farnesyl-Diphosphate:Farnesyl-Diphosphate Farnesyltransferase | PPi + presqualene-PP <-> 2 farnesyl-PP | cytosol | 2.5.1.21 | FDFT1 | -
Presqualene-Diphosphate Diphosphate-Lyase (Reducing, Squalene-Forming) | H+ + NADPH + presqualene-PP -> NADP+ + PPi + squalene | cytosol | 2.5.1.21 | FDFT1 | -
HMR_1470 | H+ + NADPH + O2 + squalene -> H2O + NADP+ + squalene 2,3-oxide | cytosol | 1.14.13.132 | SQLE | -
HMR_1473 | squalene 2,3-oxide -> lanosterol | cytosol | 5.4.99.7 | LSS | -
Sterol 14Alpha-Demethylase | H+ + lanosterol + NADPH + O2 -> 4,4-dimethyl-14alpha-hydroxymethyl-5alpha-cholesta-8,24-dien-3beta-ol + H2O + NADP+ | cytosol | 1.14.13.70 | CYP51A1 | -
Sterol 14Alpha-Demethylase | 4,4-dimethyl-14alpha-hydroxymethyl-5alpha-cholesta-8,24-dien-3beta-ol + H+ + NADPH + O2 -> 4,4-dimethyl-14alpha-formyl-5alpha-cholesta-8,24-dien-3beta-ol + 2 H2O + NADP+ | cytosol | 1.14.13.70 | CYP51A1 | -
Sterol 14Alpha-Demethylase | 4,4-dimethyl-14alpha-formyl-5alpha-cholesta-8,24-dien-3beta-ol + H+ + NADPH + O2 -> 4,4-dimethyl-5alpha-cholesta-8,14,24-trien-3beta-ol + formate + H2O + NADP+ | cytosol | 1.14.13.70 | CYP51A1 | -
HMR_1484 | 4,4-dimethyl-5alpha-cholesta-8,14,24-trien-3beta-ol + H+ + NADPH -> 14-demethyllanosterol + NADP+ | cytosol | 1.3.1.70 | LBR or TM7SF2 | -
Methylsterol Monooxygenase | 14-demethyllanosterol + H+ + NADPH + O2 -> 4alpha-hydroxymethyl-4beta-methyl-5alpha-cholesta-8,24-dien-3beta-ol + H2O + NADP+ | cytosol | 1.14.13.72 | MSMO1 or FAXDC2 | -
Methylsterol Monooxygenase | 4alpha-hydroxymethyl-4beta-methyl-5alpha-cholesta-8,24-dien-3beta-ol + H+ + NADPH + O2 -> 4alpha-formyl-4beta-methyl-5alpha-cholesta-8,24-dien-3beta-ol + 2 H2O + NADP+ | cytosol | 1.14.13.72 | MSMO1 or FAXDC2 | -
Methylsterol Monooxygenase | 4alpha-formyl-4beta-methyl-5alpha-cholesta-8,24-dien-3beta-ol + H+ + NADPH + O2 -> 4alpha-carboxy-4beta-methyl-5alpha-cholesta-8,24-dien-3beta-ol + H2O + NADP+ | cytosol | 1.14.13.72 | MSMO1 or FAXDC2 | -
3Beta-Hydroxysteroid-4Alpha-Carboxylate 3-Dehydrogenase (Decarboxylating) | 4alpha-carboxy-4beta-methyl-5alpha-cholesta-8,24-dien-3beta-ol + NADP+ -> 3-keto-4-methylzymosterol + CO2 + H+ + NADPH | cytosol | 1.1.1.170 | NSDHL or MAGEA2B | -
3Beta-Hydroxysteroid 3-Dehydrogenase | 3-keto-4-methylzymosterol + 3 H+ + NADP+ <-> 4alpha-methylzymosterol + NADPH | cytosol | 1.1.1.270 | HSD17B7 | -
Methylsterol Monooxygenase | 4alpha-methylzymosterol + H+ + NADPH + O2 -> 4alpha-hydroxymethyl-5alpha-cholesta-8,24-dien-3beta-ol + H2O + NADP+ | cytosol | 1.14.13.72 | MSMO1 or FAXDC2 | -
Methylsterol Monooxygenase | 4alpha-hydroxymethyl-5alpha-cholesta-8,24-dien-3beta-ol + H+ + NADPH + O2 -> 4alpha-formyl-5alpha-cholesta-8,24-dien-3beta-ol + 2 H2O + NADP+ | cytosol | 1.14.13.72 | MSMO1 or FAXDC2 | -
Methylsterol Monooxygenase | 4alpha-formyl-5alpha-cholesta-8,24-dien-3beta-ol + H+ + NADPH + O2 -> 4alpha-carboxy-5alpha-cholesta-8,24-dien-3beta-ol + H2O + NADP+ | cytosol | 1.14.13.72 | MSMO1 or FAXDC2 | -
3Beta-Hydroxysteroid-4Alpha-Carboxylate 3-Dehydrogenase (Decarboxylating) | 4alpha-carboxy-5alpha-cholesta-8,24-dien-3beta-ol + NADP+ -> 5alpha-cholesta-8,24-dien-3-one + CO2 + H+ + NADPH | cytosol | 1.1.1.170 | NSDHL | -
3Beta-Hydroxysteroid 3-Dehydrogenase | 5alpha-cholesta-8,24-dien-3-one + H+ + NADPH -> NADP+ + zymosterol | cytosol | 1.1.1.270 | HSD17B7 | -
HMR_1512 | zymosterol -> 5alpha-cholesta-7,24-dien-3beta-ol | cytosol | 5.3.3.5 | EBP | -
HMR 1516 | 5alpha-cholesta-7,24-dien-3beta-ol + H+ + NADPH + O2 -> 7-dehydrodesmosterol + 2 H2O + NADP+ | cytosol | 1.14.21.6 | SC5D | -
HMR_1519 | 7-dehydrodesmosterol + H+ + NADPH -> desmosterol + NADP+ | cytosol | 1.3.1.21 | DHCR7 | -
HMR_1526 | desmosterol + H+ + NADPH -> cholesterol + NADP+ | cytosol | 1.3.1.72 | DHCR24 | -
HMR_1496 | 4alpha-carboxy-4beta-methyl-5alpha-cholesta-8,24-dien-3beta-ol + NAD+ -> 3-keto-4-methylzymosterol + CO2 + H+ + NADH | cytosol | 1.1.1.170 | NSDHL | -

Subsystem: Cholesterol biosynthesis 1 (Bloch pathway)